# Cardiolipin Biosynthesis CL(i-13:0/17:0/i-17:0/i-22:0) (SMP0317374)

Organism: Mus musculus
Category: Metabolite Pathway / Metabolic

## Description
Cardiolipin (CL) is an important component of the inner mitochondrial membrane where it constitutes about 20% of the total lipid composition. It is essential for the optimal function of numerous enzymes that are involved in mitochondrial energy metabolism (Wikipedia). Cardiolipin biosynthesis occurs mainly in the mitochondria, but there also exists an alternative synthesis route for CDP-diacylglycerol that takes place in the endoplasmic reticulum. This second route may supplement this pathway. All membrane-localized enzymes are coloured dark green in the image. First, dihydroxyacetone phosphate (or glycerone phosphate) from glycolysis is used by the cytosolic enzyme glycerol-3-phosphate dehydrogenase [NAD(+)] to synthesize sn-glycerol 3-phosphate. Second, the mitochondrial outer membrane enzyme glycerol-3-phosphate acyltransferase esterifies an acyl-group to the sn-1 position of sn-glycerol 3-phosphate to form 1-acyl-sn-glycerol 3-phosphate (lysophosphatidic acid or LPA). Third, the enzyme 1-acyl-sn-glycerol-3-phosphate acyltransferase converts LPA into phosphatidic acid (PA or 1,2-diacyl-sn-glycerol 3-phosphate) by esterifying an acyl-group to the sn-2 position of the glycerol backbone. PA is then transferred to the inner mitochondrial membrane to continue cardiolipin synthesis. Fourth, magnesium-dependent phosphatidate cytidylyltransferase catalyzes the conversion of PA into CDP-diacylglycerol. Fifth, CDP-diacylglycerol--glycerol-3-phosphate 3-phosphatidyltransferase synthesizes phosphatidylglycerophosphate (PGP). Sixth, phosphatidylglycerophosphatase and protein-tyrosine phosphatase dephosphorylates PGP to form phosphatidylglycerol (PG). Last, cardiolipin synthase catalyzes the synthesis of cardiolipin by transferring a phosphatidyl group from a second CDP-diacylglycerol to PG. It requires a divalent metal cation cofactor.

## Reactions among these elements
1. Dihydroxyacetone phosphate + NADH => Glycerol 3-phosphate + NAD; catalysed by Glycerol-3-phosphate dehydrogenase [NAD(+)], cytoplasmic (Gpd1)
2. Isotridecanoyl-CoA + Glycerol 3-phosphate => Coenzyme A + LysoPA(i-13:0/0:0); catalysed by Glycerol-3-phosphate acyltransferase

## Proteins
Glycerol-3-phosphate dehydrogenase [NAD(+)], cytoplasmic (Gpd1, P13707); Glycerol-3-phosphate dehydrogenase [NAD(+)], cytoplasmic (Gpd1, Q5DTS5); 1-Acyl-sn-glycerol-3-phosphate acyltransferase epsilon (Agpat5, Q9D1E8); 1-acyl-sn-glycerol-3-phosphate acyltransferase epsilon (Agpat5, Q8CGN6); Phosphatidate cytidylyltransferase 2 (Cds2, Q99L43); Phosphatidate cytidylyltransferase 2 (Cds2, Q6NSU1); CDP-diacylglycerol--glycerol-3-phosphate 3-phosphatidyltransferase, mitochondrial (Pgs1, Q8BHF7); CDP-diacylglycerol--glycerol-3-phosphate 3-phosphatidyltransferase, mitochondrial (Pgs1, Q8R4R7); Phosphatidylglycerophosphatase and protein-tyrosine phosphatase 1 (Ptpmt1, Q66GT5); Phosphatidylglycerophosphatase and protein-tyrosine phosphatase 1 (Ptpmt1, Q9D622); Glycerol-3-phosphate acyltransferase; Cardiolipin synthase

## Genes in the diagram
Gpam, Crls1

## Metabolites
CDP-DG(i-17:0/i-22:0); Coenzyme A; Cytidine monophosphate; Cytidine triphosphate; Dihydroxyacetone phosphate; Glycerol 3-phosphate; Heptadecanoyl-CoA; Hydrogen Ion; Isotridecanoyl-CoA; LysoPA(i-13:0/0:0); NAD; NADH; PG(16:0/16:0); Phosphate; Pyrophosphate; Water

## References
PMID 3027100, PMID 3755721, PMID 3015943, PMID 1721057, PMID 16682971, PMID 16141072